A KEGG organism pathway
Organism: Chromobacterium phragmitis IIBBL 112-1 (Prokaryotes > Bacteria > Betaproteobacteria > Chromobacterium)
Genes are placed on KEGG's reference pathway by orthology. The organism may not use every step.

Reactions:
* Homogentisate => 4-Maleylacetoacetate. Homogentisate + Oxygen <=> 4-Maleylacetoacetate (R02519, EC 1.13.11.5). Catalysed by homogentisate 1,2-dioxygenase: DK842_12370.
* 4-Maleylacetoacetate <=> 4-Fumarylacetoacetate (R03181, EC 5.2.1.2). Catalysed by maleylacetoacetate isomerase: maiA (DK842_12380).
* 4-Fumarylacetoacetate => Fumarate + Acetoacetate. Acetoacetate + Fumarate <=> 4-Fumarylacetoacetate + H2O (R01364, EC 3.7.1.2). Catalysed by fumarylacetoacetate (FAA) hydrolase: DK842_12375.
* Acrylamide => Acrylic acid. Acrylic acid + Ammonia <=> Acrylamide + H2O (R05551, EC 3.5.1.4). Catalysed by amidase: DK842_02435, DK842_02760.
* 2-Phenylacetamide => Phenylacetic acid. 2-Phenylacetamide + H2O <=> Phenylacetic acid + Ammonia (R02540, EC 3.5.1.4). Catalysed by amidase: DK842_02435, DK842_02760.

This pathway is Styrene degradation - Chromobacterium phragmitis IIBBL 112-1.
KEGG pathway chri00643
Class: Metabolism > Xenobiotics biodegradation and metabolism
